P3_H11 (Mvgnu/glyclact): Pyruvate metabolism
Organism: an organism or community that the file does not name
12 reactions and 11 genes.
The model file names no subsystems; reactions are grouped by the subsystem or pathway that their identifiers have in BiGG, VMH, KEGG or MetaCyc, so a group may be only a fragment of its pathway.

1. Acetate kinase (ACKr), EC 2.7.2.1, 2.7.2.15
   Acetate + ATP <-> Acetyl phosphate + ADP  (cytosol)
   Genes: FBBCLEJG_01108 or FBBCLEJG_01109
   Rhea 11352, 11353; KEGG R00315; MetaNetX MNXR95269

2. Phosphotransacetylase (PTAr), EC 2.3.1.8
   Acetyl-CoA + Phosphate <-> Acetyl phosphate + Coenzyme A  (cytosol)
   Genes: FBBCLEJG_00829
   Rhea 19521, 19522; KEGG R00230; MetaNetX MNXR103319

3. Alcohol dehydrogenase (L-lactaldehyde) (ALCD22_L), EC 1.1.1.21, 1.1.1.6, 1.1.1.78
   L-Lactaldehyde + Nicotinamide adenine dinucleotide <-> H+ + Methylglyoxal + Nicotinamide adenine dinucleotide - reduced  (cytosol)
   KEGG R02531, R10715; MetaNetX MNXR95715

4. Alcohol dehydrogenase (ethanol) (ALCD2x), EC 1.1.1.1, 1.1.1.71
   Ethanol + Nicotinamide adenine dinucleotide <-> Acetaldehyde + H+ + Nicotinamide adenine dinucleotide - reduced  (cytosol)
   Genes: FBBCLEJG_01758 or FBBCLEJG_02483
   Rhea 25290, 25291; KEGG R00754; MetaNetX MNXR95725

5. Acetaldehyde dehydrogenase (acetylating) (ACALD), EC 1.2.1.10
   Acetaldehyde + Coenzyme A + Nicotinamide adenine dinucleotide <-> Acetyl-CoA + H+ + Nicotinamide adenine dinucleotide - reduced  (cytosol)
   Genes: FBBCLEJG_02483
   Rhea 23288, 23289; KEGG R00228; MetaNetX MNXR95210

6. Aldose reductase (acetol) (ALR3)
   Acetol cytosol + H+ + Nicotinamide adenine dinucleotide phosphate - reduced -> (S)-Propane-1,2-diol + Nicotinamide adenine dinucleotide phosphate  (cytosol)
   MetaNetX MNXR95789

7. ITPOXAL
   CO2 + IDP + Phosphoenolpyruvate -> ITP + Oxaloacetate  (cytosol)

8. D-lactate dehydrogenase (LDH_D), EC 1.1.1.28
   D-Lactate + Nicotinamide adenine dinucleotide <-> H+ + Nicotinamide adenine dinucleotide - reduced + Pyruvate  (cytosol)
   Genes: FBBCLEJG_02551
   Rhea 16369, 16370; KEGG R00704; MetaNetX MNXR101037

9. Pyruvate formate lyase (PFL), EC 2.3.1.54
   Coenzyme A + Pyruvate -> Acetyl-CoA + Formate  (cytosol)
   Genes: FBBCLEJG_01868 and FBBCLEJG_02369
   Rhea 11844, 11845; KEGG R00212; MetaNetX MNXR102514

10. Pyruvate decarboxylase (PYRDC), EC 4.1.1.1
   H+ + Pyruvate -> Acetaldehyde + CO2  (cytosol)
   Genes: FBBCLEJG_01334
   Rhea 45484, 45485; KEGG R00224; MetaNetX MNXR103379

11. Pyruvate oxidase (PYROX_1)
   H+ + O2 + Phosphate + Pyruvate -> Acetyl phosphate + CO2 + Hydrogen peroxide  (cytosol)
   Genes: FBBCLEJG_01140

12. Sodium transport out via ABC system (NAabcO), EC 3.6.3.15, 3.6.3.7
   ATP [cytosol] + H2O [cytosol] + Sodium [cytosol] -> ADP [cytosol] + H+ [cytosol] + Sodium [extracellular space] + Phosphate [cytosol]
   Genes: FBBCLEJG_00172
   Rhea 14633, 14634; MetaNetX MNXR101802